One subsystem of Path2Models BMID000000140387, a genome-scale metabolic model of Sideroxydans lithotrophicus (strain ES-1): 18 reactions and 22 genes.
The model assigns no subsystems; reactions are grouped by the KEGG pathway of their KEGG reaction, so a group may be only a fragment of its pathway. Arrows are two-way because the pipeline did not curate directions.

reaction | equation | compartment | EC | gene rule | PMID
CDP-diacylglycerol:L-serine 3-phosphatidyltransferase | H(+) + CMP + 3-sn-phosphatidyl-L-serine <=> a CDP-diacylglycerol + L-serine | intracellular | 2.7.8.8 | Slit_2400 or MetaCyc_GH9F_2449_MONOMER | -
CTP:phosphatidate cytidyltransferase | H(+) + diphosphate(3-) + a CDP-diacylglycerol <=> H(+) + a 1,2-diacylglycerol-3-phosphate + CTP(3-) | intracellular | 2.7.7.41 | Slit_1646 or MetaCyc_GH9F_1679_MONOMER | -
acyl-CoA:1-acyl-sn-glycerol-3-phosphate 2-O-acyltransferase | a 1,2-diacylglycerol-3-phosphate + CoA <=> 1-acyl-sn-glycerol 3-phosphate + acyl-CoA | intracellular | 2.3.1.51 | Slit_0471 or Slit_2464 | -
acyl-CoA:sn-glycerol-3-phosphate 1-O-acyltransferase | CoA + 1-acyl-sn-glycerol 3-phosphate <=> acyl-CoA + sn-glycerol 3-phosphate(2-) | intracellular | 2.3.1.15 | Slit_0347 or Slit_1527 or MetaCyc_GH9F_350_MONOMER | -
sn-Glycero-3-phosphoethanolamine glycerophosphohydrolase | H2O + sn-glycero-3-phosphoethanolamine zwitterion <=> H(+) + ethanolamine + sn-glycerol 3-phosphate(2-) | intracellular | 3.1.4.2, 3.1.4.46 | Slit_2460 | -
L-1-phosphatidylethanolamine:L-serine phosphatidyltransferase | ethanolamine + 3-sn-phosphatidyl-L-serine <=> sn-glycero-3-phosphoethanolamine zwitterion + L-serine | intracellular | 2.7.8.29 | Slit_2401 | -
Phsophatidyl-L-serine carboxy-lyase | H(+) + 3-sn-phosphatidyl-L-serine <=> CO(2) + sn-glycero-3-phosphoethanolamine zwitterion | intracellular | 4.1.1.65 | Slit_2401 or MetaCyc_GH9F_2450_MONOMER | -
sn-Glycerol-3-phosphate:NAD+ 2-oxidoreductase | H(+) + NADH(2-) + glycerone phosphate <=> sn-glycerol 3-phosphate(2-) + NAD(+) | intracellular | 1.1.1.261, 1.1.1.8, 1.1.1.94 | Slit_2610 | -
sn-Glycerol-3-phosphate:NADP+ 2-oxidoreductase | H(+) + NADPH + glycerone phosphate <=> NADP(+) + sn-glycerol 3-phosphate(2-) | intracellular | 1.1.1.261, 1.1.1.94 | Slit_2610 or MetaCyc_GH9F_2661_MONOMER | -
sn-Glycerol-3-phosphate:(acceptor) 2-oxidoreductase | H(+) + sn-glycerol 3-phosphate(2-) + FAD <=> H(+) + FADH2 + glycerone phosphate | intracellular | 1.1.5.3, 1.1.99.5 | Slit_2459 | -
Phosphatidylglycerophosphate phosphohydrolase | H2O + 3-(3-sn-phosphatidyl)-sn-glycerol 1-phosphate <=> sn-glycerol 3-phosphate(2-) + phosphate | intracellular | 3.1.3.27 | Slit_0658 or MetaCyc_GH9F_670_MONOMER | -
sn-Glycero-3-phosphocholine glycerophosphohydrolase | H2O + L-alpha-glycerophosphocholine <=> H(+) + sn-glycerol 3-phosphate(2-) + choline | intracellular | 3.1.4.2, 3.1.4.46 | Slit_2460 | -
CDP-diacylglycerol:sn-glycerol-3-phosphate 3-phosphatidyltransferase | H(+) + CMP + 3-(3-sn-phosphatidyl)-sn-glycerol 1-phosphate <=> a CDP-diacylglycerol + sn-glycerol 3-phosphate(2-) | intracellular | 2.7.8.5 | Slit_1493 or MetaCyc_GH9F_1514_MONOMER | -
CDP-diacylglycerol:phosphatidylglycerol 3-phosphatidyltransferase | H(+) + CMP + a cardiolipin <=> a CDP-diacylglycerol + sn-glycerol 3-phosphate(2-) | intracellular | 2.7.8.-, 2.7.8.5 | Slit_0979 | -
R07390 | alditol + a cardiolipin <=> 2 sn-glycerol 3-phosphate(2-) | intracellular | 2.7.8.- | Slit_0979 | -
ATP:1,2-diacylglycerol 3-phosphotransferase | H(+) + a 1,2-diacylglycerol-3-phosphate + ADP <=> ATP + 1,2-diacyl-sn-glycerol | intracellular | 2.7.1.107 | Slit_2466 or MetaCyc_GH9F_2516_MONOMER | -
1,2-diacyl-sn-glycerol 3-phosphate phosphohydrolase | 1,2-diacyl-sn-glycerol + phosphate <=> a 1,2-diacylglycerol-3-phosphate + H2O | intracellular | 3.1.3.4, 3.1.3.81 | Slit_2466 | -
CTP:1,2-diacyl-sn-glycerol 3-phosphotransferase | H(+) + a 1,2-diacylglycerol-3-phosphate + CDP <=> 1,2-diacyl-sn-glycerol + CTP(3-) | intracellular | 2.7.1.174 | Slit_2466 | -

Genes: Slit_2400, MetaCyc_GH9F_2449_MONOMER, Slit_0471, Slit_2464, Slit_0347, Slit_1527, MetaCyc_GH9F_350_MONOMER, Slit_2466, MetaCyc_GH9F_2516_MONOMER, Slit_2460, Slit_2610, MetaCyc_GH9F_2661_MONOMER, Slit_2459, Slit_0658, MetaCyc_GH9F_670_MONOMER, Slit_1646, MetaCyc_GH9F_1679_MONOMER, Slit_2401, MetaCyc_GH9F_2450_MONOMER, Slit_1493, MetaCyc_GH9F_1514_MONOMER, Slit_0979

Subsystem: Glycerophospholipid metabolism